One subsystem of 2702.439 (emmamglass/bacterialvaginosis_interactions), a genome-scale metabolic model of Gardnerella vaginalis: 3 reactions and 4 genes.
The model file names no subsystems; reactions are grouped by the subsystem or pathway that their identifiers have in BiGG, VMH, KEGG or MetaCyc, so a group may be only a fragment of its pathway.
Identifiers like gvh:HMPREF9231_0780 are KEGG genes, often of other species, which seem to stand in for this genome's matching genes.

1. Transketolase, Putative, EC 2.2.1.1
   D-fructose-6-phosphate + Glyceraldehyde3-phosphate ⇌ D-Xylulose5-phosphate + D-Erythrose4-phosphate  (cytosol)
   Genes: gvh:HMPREF9231_0780 or apv:Apar_0129

2. Sedoheptulose 1,7-Bisphosphate D-Glyceraldehyde-3-Phosphate-Lyase, EC 4.1.2.-, 4.1.2.13
   Glycerone-phosphate + D-Erythrose4-phosphate ⇌ Sedoheptulose 1,7-bisphosphate  (cytosol)
   Genes: gvg:HMPREF0421_20056

3. D-fructose-6-phosphate D-erythrose-4-phosphate-lyase (adding phosphate, acetyl-phosphate-forming), EC 4.1.2.22
   6-O-phosphonato-beta-D-fructofuranose + Phosphate → Acetylphosphate + H2O + D-Erythrose4-phosphate  (cytosol)
   Genes: gvg:HMPREF0421_20576

Genes: gvh:HMPREF9231_0780, apv:Apar_0129, gvg:HMPREF0421_20576, gvg:HMPREF0421_20056

Subsystem: Carbon fixation in photosynthetic organisms